One subsystem of AUG15_reduced_model_CF_WT_P4_Bio143 (LewisLabUCSD/iCHO3K), a genome-scale metabolic model of an organism or community that the file does not name: 6 reactions and 4 genes.

1. Itaconate--CoA ligase (GDP-forming), mitochondrial, EC 6.2.1.4
   coenzyme a + gtp c10h12n5o14p3 + itaconate c5h4o4 <-> phosphate + gdp c10h12n5o11p2 + itaconyl coa c26h35n7o19p3s  (mitochondrion)
   Genes: Suclg1 and Suclg2

2. L-Citramalyl-CoA hydro-lyase, mitochondrial, EC 4.2.1.56
   h2o + itaconyl coa c26h35n7o19p3s <-> (3s)-citramalyl-coa(5-); 2-hydroxy-2-methyl-butanedioyl - coa  (mitochondrion)
   Genes: Clybl

3. L-Citramalyl-CoA pyruvate-lyase, EC 4.1.3.25
   (3s)-citramalyl-coa(5-); 2-hydroxy-2-methyl-butanedioyl - coa -> pyruvate + acetyl-coa  (mitochondrion)
   Genes: Clybl

4. Itaconate--CoA ligase (ADP-forming), mitochondrial, EC 6.2.1.5
   coenzyme a + atp c10h12n5o13p3 + itaconate c5h4o4 <-> adp c10h12n5o10p2 + phosphate + itaconyl coa c26h35n7o19p3s  (mitochondrion)
   Genes: Suclg1 and Sucla2

5. mesaconate--CoA ligase (ADP-forming), mitochondrial
   coenzyme a + atp c10h12n5o13p3 + mesaconate;(e)-2-methyl-2-butenedioic acid <-> adp c10h12n5o10p2 + phosphate + mesaconyl-coa  (mitochondrion)
   Genes: Suclg1 and Sucla2

6. mesaconate--CoA ligase (GDP-forming)
   coenzyme a + gtp c10h12n5o14p3 + mesaconate;(e)-2-methyl-2-butenedioic acid <-> phosphate + gdp c10h12n5o11p2 + mesaconyl-coa  (mitochondrion)
   Genes: Suclg1 and Suclg2

Genes: Clybl, Suclg1, Suclg2, Sucla2

Subsystem: C5-BRANCHED DIBASIC ACID METABOLISM